Biotin metabolism in Acinetobacter johnsonii XBB1
Subsystem of KBase model GCF_001484935.1, a genome-scale metabolic model of Acinetobacter johnsonii XBB1. It holds 3 reactions and 3 genes.
The model file names no subsystems; reactions are grouped by the subsystem or pathway that their identifiers have in BiGG, VMH, KEGG or MetaCyc, so a group may be only a fragment of its pathway.

- L-Alanine + H+ + Pimeloyl-CoA => CoA + CO2 + 8-Amino-7-oxononanoate in the cytosol. 6-Carboxyhexanoyl-CoA:L-alanine C-carboxyhexanoyltransferase (decarboxylating) (EC 2.3.1.47), encoded by RZ95_RS03580.
- S-Adenosyl-L-methionine + 8-Amino-7-oxononanoate <=> 7-8-Diaminononanoate + S-Adenosyl-4-methylthio-2-oxobutanoate in the cytosol. S-Adenosyl-L-methionine:8-amino-7-oxononanoate aminotransferase (EC 2.6.1.62), encoded by RZ95_RS03575.
- ATP + CO2 + 7-8-Diaminononanoate => ADP + Phosphate + 3 H+ + Dethiobiotin in the cytosol. 7,8-Diaminononanoate:carbon-dioxide cyclo-ligase (EC 6.3.3.3), encoded by RZ95_RS03590.

Genes: RZ95_RS03575, RZ95_RS03590, RZ95_RS03580